One subsystem of modelJoint_HS_ALL_c400 (opencobra/cobratoolbox), a genome-scale metabolic model of Bacteroides thetaiotaomicron VPI-5482: 44 reactions and 12 genes.

- HSh2o + HScspg_a → HScs_a + HSSer_Gly_Ala_X_Gly in the compartment l. CSAPASEly, no gene assigned.
- 2 HSh2o + HScs_a → HSh + HSacgal + HSso4 + HScs_a_deg2 in the compartment l. NACHEXA1ly, encoded by (3073.1) or (3073.1 and 3074.1).
- HSh2o + HScs_a_deg2 → HSglcur + HScs_a_deg3 in the compartment l. GLCAASE4ly, encoded by 2990.1.
- HSh2o + HScs_a_deg3 ⇌ HSh + HSso4 + HScs_a_deg4 in the compartment l. S4TASE2ly, encoded by (411.2) or (411.1).
- HSh2o + HScs_a_deg4 → HSacgal + HScs_a_deg5 in the compartment l. NACHEX2ly, encoded by (3073.1 and 3074.1) or (3073.1) or (3074.1).
- 4 HSh2o + HScs_a_deg5 → HSh + HSso4 + 2 HSgal + HSglcur + HSxyl-D in the compartment l. LINKDEG2ly, no gene assigned.
- HSh2o + HScs_a ⇌ HSh + HSso4 + HScs_a_deg1 in the compartment l. S4TASE1ly, encoded by (411.2) or (411.1).
- HSh2o + HScs_a_deg1 → HSacgal + HScs_a_deg2 in the compartment l. NACHEX1ly, encoded by (3073.1 and 3074.1) or (3073.1) or (3074.1).
- HSh2o + HScs_b ⇌ HSh + HSso4 + HScs_b_deg1 in the compartment l. S4TASE3ly, encoded by (411.1) or (411.2).
- HSh2o + HScs_b_deg1 → HSacgal + HScs_b_deg2 in the compartment l. NACHEX3ly, encoded by (3073.1) or (3073.1 and 3074.1) or (3074.1).
- HSh2o + HScs_b_deg2 → HSh + HSso4 + HScs_b_deg3 in the compartment l. S2TASE3ly, encoded by (3423.2) or (3423.1).
- HSh2o + HScs_b_deg3 → HScs_a_deg3 + HSidour in the compartment l. IDOAASE4ly, encoded by 3425.1.
- HSh2o + HScs_e ⇌ HSh + HSso4 + HScs_e_deg1 in the compartment l. S4TASE4ly, encoded by (411.1) or (411.2).
- HSh2o + HScs_e_deg1 ⇌ HSh + HSso4 + HScs_e_deg2 in the compartment l. S6TASE8ly, encoded by (5476.1) and (2720.1) and (2588.1) and (4758.1).
- HSh2o + HScs_e_deg2 → HSacgal + HScs_e_deg3 in the compartment l. NACHEX8ly, encoded by (3073.1 and 3074.1) or (3074.1) or (3073.1).
- HSh2o + HScs_e_deg3 → HSglcur + HScs_e_deg4 in the compartment l. GLCAASE7ly, encoded by 2990.1.
- 3 HSh2o + HScs_e_deg4 → 2 HSh + HSacgal + 2 HSso4 + HScs_e_deg7 in the compartment l. NACHEXA8ly, encoded by (3073.1) or (3073.1 and 3074.1).
- 5 HSh2o + HScs_e_deg7 → 2 HSh + 2 HSso4 + 2 HSgal + HSglcur + HSxyl-D in the compartment l. LINKDEG4ly, no gene assigned.
- HSh2o + HScs_e_deg4 ⇌ HSh + HSso4 + HScs_e_deg5 in the compartment l. S4TASE5ly, encoded by (411.1) or (411.2).
- HSh2o + HScs_e_deg5 ⇌ HSh + HSso4 + HScs_e_deg6 in the compartment l. S6TASE9ly, encoded by (5476.1) and (2720.1) and (2588.1) and (4758.1).
- HSh2o + HScs_e_deg6 → HSacgal + HScs_e_deg7 in the compartment l. NACHEX9ly, encoded by (3073.1 and 3074.1) or (3074.1) or (3073.1).
- HSh2o + HScs_c ⇌ HSh + HSso4 + HScs_c_deg1 in the compartment l. S6TASE4ly, encoded by (5476.1) and (2720.1) and (2588.1) and (4758.1).
- HSh2o + HScs_c_deg1 → HSacgal + HScs_c_deg2 in the compartment l. NACHEX4ly, encoded by (3073.1) or (3073.1 and 3074.1) or (3074.1).
- HSh2o + HScs_c_deg2 → HSglcur + HScs_c_deg3 in the compartment l. GLCAASE5ly, encoded by 2990.1.
- 2 HSh2o + HScs_c_deg3 → HSh + HSacgal + HSso4 + HScs_c_deg5 in the compartment l. NACHEXA4ly, encoded by (3073.1) or (3073.1 and 3074.1).
- 4 HSh2o + HScs_c_deg5 → HSh + HSso4 + 2 HSgal + HSglcur + HSxyl-D in the compartment l. LINKDEG3ly, no gene assigned.
- HSh2o + HScs_c_deg3 ⇌ HSh + HSso4 + HScs_c_deg4 in the compartment l. S6TASE5ly, encoded by (5476.1) and (2720.1) and (2588.1) and (4758.1).
- HSh2o + HScs_c_deg4 → HSacgal + HScs_c_deg5 in the compartment l. NACHEX5ly, encoded by (3073.1) or (3073.1 and 3074.1) or (3074.1).
- HSh2o + HScs_d ⇌ HSh + HSso4 + HScs_d_deg1 in the compartment l. S6TASE6ly, encoded by (5476.1) and (2720.1) and (2588.1) and (4758.1).
- HSh2o + HScs_d_deg1 → HSacgal + HScs_d_deg2 in the compartment l. NACHEX6ly, encoded by (3073.1 and 3074.1) or (3074.1) or (3073.1).
- HSh2o + HScs_d_deg2 → HSh + HSso4 + HScs_d_deg3 in the compartment l. S2TASE4ly, no gene assigned.
- HSh2o + HScs_d_deg3 → HSglcur + HScs_d_deg4 in the compartment l. GLCAASE6ly, encoded by 2990.1.
- 2 HSh2o + HScs_d_deg4 → HSh + HSacgal + HSso4 + HScs_d_deg6 in the compartment l. NACHEXA6ly, encoded by (3073.1) or (3073.1 and 3074.1).
- HSh2o + HScs_d_deg6 → HSh + HSso4 + HScs_c_deg5 in the compartment l. S2TASE5ly, no gene assigned.
- HSh2o + HScs_d_deg4 ⇌ HSh + HSso4 + HScs_d_deg5 in the compartment l. S6TASE7ly, encoded by (5476.1) and (2720.1) and (2588.1) and (4758.1).
- HSh2o + HScs_d_deg5 → HSacgal + HScs_d_deg6 in the compartment l. NACHEX7ly, encoded by (3073.1 and 3074.1) or (3074.1) or (3073.1).
- HSh2o + HScspg_b → HSSer_Gly_Ala_X_Gly + HScs_b in the compartment l. CSBPASEly, no gene assigned.
- 2 HSh2o + HScs_b → HSh + HSacgal + HSso4 + HScs_b_deg2 in the compartment l. NACHEXA2ly, encoded by (3073.1) or (3073.1 and 3074.1).
- HSh2o + HScspg_c → HSSer_Gly_Ala_X_Gly + HScs_c in the compartment l. CSCPASEly, no gene assigned.
- 2 HSh2o + HScs_c → HSh + HSacgal + HSso4 + HScs_c_deg2 in the compartment l. NACHEXA3ly, encoded by (3073.1) or (3073.1 and 3074.1).
- HSh2o + HScspg_d → HSSer_Gly_Ala_X_Gly + HScs_d in the compartment l. CSDPASEly, no gene assigned.
- 2 HSh2o + HScs_d → HSh + HSacgal + HSso4 + HScs_d_deg2 in the compartment l. NACHEXA5ly, encoded by (3073.1) or (3073.1 and 3074.1).
- HSh2o + HScspg_e → HSSer_Gly_Ala_X_Gly + HScs_e in the compartment l. CSEPASEly, no gene assigned.
- 3 HSh2o + HScs_e → 2 HSh + HSacgal + 2 HSso4 + HScs_e_deg3 in the compartment l. NACHEXA7ly, encoded by (3073.1) or (3073.1 and 3074.1).

Genes: 2990.1, 3425.1, 3073.1, 3074.1, 3423.2, 3423.1, 411.2, 411.1, 5476.1, 2720.1, 2588.1, 4758.1

Subsystem: Chondroitin sulfate degradation